One subsystem of Lactobacillus crispatus strain VMC1 (Tjmoutinho/Lactobacillus), a genome-scale metabolic model of Lactobacillus crispatus: 8 reactions and 8 genes.
The model file names no subsystems; reactions are grouped by the subsystem or pathway that their identifiers have in BiGG, VMH, KEGG or MetaCyc, so a group may be only a fragment of its pathway.

- H2O + Glycerophosphocholine => H+ + Glycerol-3-phosphate + Choline in the cytosol. sn-Glycero-3-phosphocholine glycerophosphohydrolase (EC 3.1.4.2, 3.1.4.46), encoded by 47770__SBML_DOTSBML_DOT__peg.1359 or 47770__SBML_DOTSBML_DOT__peg.1500 or 47770__SBML_DOTSBML_DOT__peg.1577.
- NADP + Glycerol-3-phosphate <=> NADPH + H+ + Glycerone-phosphate in the cytosol. sn-Glycerol-3-phosphate:NADP+ 2-oxidoreductase (EC 1.1.1.94), encoded by 47770__SBML_DOTSBML_DOT__peg.1894 or 47770__SBML_DOTSBML_DOT__peg.1894.
- NAD + Glycerol-3-phosphate <=> NADH + H+ + Glycerone-phosphate in the cytosol. sn-Glycerol-3-phosphate:NAD+ 2-oxidoreductase (EC 1.1.1.8, 1.1.1.94), encoded by 47770__SBML_DOTSBML_DOT__peg.1894 or 47770__SBML_DOTSBML_DOT__peg.1894.
- H2O + Glycerophosphoethanolamine <=> H+ + Glycerol-3-phosphate + Aminoethanol in the cytosol. sn-Glycero-3-phosphoethanolamine glycerophosphohydrolase (EC 3.1.4.2, 3.1.4.46), encoded by 47770__SBML_DOTSBML_DOT__peg.1359 or 47770__SBML_DOTSBML_DOT__peg.1500 or 47770__SBML_DOTSBML_DOT__peg.1577.
- CTP + Glycerol-3-phosphate <=> PPi + CDPglycerol in the cytosol. CTP:sn-glycerol-3-phosphate cytidylyltransferase (EC 2.7.7.39), encoded by 47770__SBML_DOTSBML_DOT__peg.1485.
- Aminoethanol <=> NH3 + Acetaldehyde in the cytosol. ethanolamine ammonia-lyase (acetaldehyde-forming) (EC 4.3.1.7), encoded by 47770__SBML_DOTSBML_DOT__peg.1516.
- ATP + Choline <=> ADP + H+ + Phosphocholine in the cytosol. ATP:choline phosphotransferase (EC 2.7.1.32), encoded by 47770__SBML_DOTSBML_DOT__peg.602.
- CTP + Phosphoethanolamine <=> PPi + CDPethanolamine in the cytosol. CTP:ethanolamine-phosphate cytidylyltransferase (EC 2.7.7.14), encoded by 47770__SBML_DOTSBML_DOT__peg.1753.

Subsystem: Glycerophospholipid metabolism